A KEGG organism pathway
Organism: Escherichia coli O103:H2 12009 (EHEC) (Prokaryotes > Bacteria > Enterobacteria > Escherichia)
Derived from the reference map by orthology, which does not show that the pathway is active here.

Reactions:
- Lactoyl-CoA => (S)-Lactate. Lactoyl-CoA + Acetate <=> (S)-Lactate + Acetyl-CoA (R05508, EC 2.8.3.1). Catalysed by propionate CoA-transferase: ECO103_5000.
- Phenylacetaldehyde => Phenylacetic acid. Phenylacetaldehyde + NAD+ + H2O <=> Phenylacetic acid + NADH + H+ (R02536, EC 1.2.1.39). Catalysed by phenylacetaldehyde dehydrogenase: feaB (ECO103_1522).

Name of this pathway: Styrene degradation - Escherichia coli O103:H2 12009 (EHEC)
KEGG pathway eoh00643
Class: Metabolism > Xenobiotics biodegradation and metabolism
